azospira_genomic (mishakula-group/community_sampling): mannitol degradation II
Organism: an organism or community that the file does not name
3 reactions and 1 gene.
The model file names no subsystems; reactions are grouped by the subsystem or pathway that their identifiers have in BiGG, VMH, KEGG or MetaCyc, so a group may be only a fragment of its pathway.

1. ATP:D-mannose 6-phosphotransferase, EC 2.7.1.7
   ATP0 [oryzae_c] + D-Mannose0 [oryzae_c] + 0.01 oryzae_AM6PTh_oryzae_c upper bound [fraction_reaction] => H+0 [oryzae_c] + ADP0 [oryzae_c] + D-mannose-6-phosphate0 [oryzae_c]

2. D-mannose-6-phosphate aldose-ketose-isomerase, EC 5.3.1.8
   D-mannose-6-phosphate0 [oryzae_c] + 0.01 oryzae_rxn00559_oryzae_c0_oryzae_c upper bound [fraction_reaction] <=> D-fructose-6-phosphate0 [oryzae_c] + 0.01 oryzae_rxn00559_oryzae_c0_oryzae_c lower bound [fraction_reaction]
   Genes: NC_016616_1_86830_85433 [oryzae_NC_016616_1_86830_85433]

3. D-mannose-6-phosphate aldose-ketose-isomerase, EC 5.3.1.8
   D-mannose-6-phosphate0 [oryzae_c] + 0.01 oryzae_rxn15270_oryzae_c0_oryzae_c upper bound [fraction_reaction] <=> beta-D-Fructose 6-phosphate0 [oryzae_c] + 0.01 oryzae_rxn15270_oryzae_c0_oryzae_c lower bound [fraction_reaction]
   Genes: NC_016616_1_86830_85433 [oryzae_NC_016616_1_86830_85433]